Alanine and Aspartate Metabolism in Escherichia coli str. K-12 substr. MG1655
Subsystem of fumarateaerobicNH4 (SBRG/MetPath), a genome-scale metabolic model of Escherichia coli str. K-12 substr. MG1655. It holds 9 reactions and 12 genes.

reaction | equation | compartment | EC | gene rule | PMID
ALAR: Alanine racemase | L-Alanine <-> D-Alanine | cytosol | 5.1.1.1 | dadX or alr | -
DAAD: D-Amino acid dehydrogenase | D-Alanine + Flavin adenine dinucleotide oxidized + H2O -> Flavin adenine dinucleotide reduced + Ammonium + Pyruvate | cytosol | 1.4.99.1 | dadA | -
ALATA_L: L-alanine transaminase | 2-Oxoglutarate + L-Alanine <-> L-Glutamate + Pyruvate | cytosol | 2.6.1.2 | alaA or alaC | -
ASPTA: Aspartate transaminase | 2-Oxoglutarate + L-Aspartate <-> L-Glutamate + Oxaloacetate | cytosol | 2.6.1.1 | aspC | -
ASNNpp: L-asparaginase | L-Asparagine + H2O -> L-Aspartate + Ammonium | periplasm | 3.5.1.1, 3.5.1.38, 3.5.5.4 | ansB | -
ASNN: L-asparaginase | L-Asparagine + H2O -> L-Aspartate + Ammonium | cytosol | 3.5.1.1, 3.5.1.38, 3.5.5.4 | ansA or iaaA | -
ASNS1: Asparagine synthase (glutamine-hydrolysing) | L-Aspartate + ATP + L-Glutamine + H2O -> AMP + L-Asparagine + L-Glutamate + H+ + Diphosphate | cytosol | 6.3.5.4 | asnB | -
ASNS2: Asparagine synthetase | L-Aspartate + ATP + Ammonium -> AMP + L-Asparagine + H+ + Diphosphate | cytosol | 6.3.1.1, 6.3.5.4 | asnA | -
ASPT: L-aspartase | L-Aspartate -> Fumarate + Ammonium | cytosol | 4.3.1.1 | aspA | -

Genes: dadX, alr, alaA, alaC, ansA, iaaA, ansB, asnB, asnA, aspA, aspC, dadA